Glyoxylate and dicarboxylate metabolism in Faecalicatena fissicatena (metagenomic species pangenome msp_1747)
Subsystem of Gut microbiome atlas model msp_1747, a genome-scale metabolic model of Faecalicatena fissicatena (metagenomic species pangenome msp_1747). It holds 14 reactions.
The model file names no subsystems; reactions are grouped by the subsystem or pathway that their identifiers have in BiGG, VMH, KEGG or MetaCyc, so a group may be only a fragment of its pathway.

- 2 H2O2 => 2 H2O + O2 in the cytosol. hydrogen-peroxide:hydrogen-peroxide oxidoreductase (EC 1.11.1.6), no gene assigned.
- 4-Hydroxy-2-oxoglutarate => Pyruvate + Glyoxalate in the cytosol. 4-Hydroxy-2-oxoglutarate glyoxylate-lyase (EC 4.1.3.16, 4.1.1.3, 4.1.2.14), no gene assigned.
- NADPH + Glyoxalate + H+ => NADP + Glycolate in the cytosol. Glycolate:NADP+ oxidoreductase (EC 1.1.1.79, 1.1.1.26), no gene assigned.
- O2 + Glycolate => H2O2 + Glyoxalate in the cytosol. (S)-2-Hydroxy-acid:oxygen 2-oxidoreductase (EC 1.1.3.15), no gene assigned.
- NADH + Glyoxalate + H+ => NAD + Glycolate in the cytosol. Glycolate:NAD+ oxidoreductase (EC 1.1.1.26, 1.1.1.29), no gene assigned.
- H2O + 10-Formyltetrahydrofolate => Formate + H+ + Tetrahydrofolate in the cytosol. 10-Formyltetrahydrofolate amidohydrolase (EC 3.5.1.10), no gene assigned.
- NAD + Formate => NADH + CO2 in the cytosol. Formate:NAD+ oxidoreductase (EC 1.2.1.2), no gene assigned.
- NAD + Glycine + Tetrahydrofolate <=> NADH + CO2 + NH3 + 5-10-Methylenetetrahydrofolate in the cytosol. glycine synthase (EC 2.1.2.10), no gene assigned.
- H2O + 2-Phosphoglycolate => Phosphate + H+ + Glycolate in the cytosol. 2-Phosphoglycolate phosphohydrolase (EC 3.1.3.18), no gene assigned.
- Hydroxypyruvate <=> Tartronate semialdehyde in the cytosol. Hydroxypyruvate ketol-isomerase (EC 5.3.1.22), no gene assigned.
- NADH + H+ + Tartronate semialdehyde => NAD + Glycerate in the cytosol. (R)-Glycerate:NAD+ oxidoreductase (EC 1.1.1.60), no gene assigned.
- NADPH + H+ + Tartronate semialdehyde => NADP + Glycerate in the cytosol. (R)-Glycerate:NADP+ oxidoreductase (EC 1.1.1.60), no gene assigned.
- NAD + 1,2-Ethanediol <=> NADH + H+ + Glycolaldehyde in the cytosol. Glycol:NAD+ oxidoreductase (EC 1.1.1.77), no gene assigned.
- 2-Oxoglutarate + L-Glutamine + 2 H+ + 2 Reducedferredoxin => 2 L-Glutamate + 2 Oxidizedferredoxin in the cytosol. L-Glutamate:ferredoxin oxidoreductase (transaminating) (EC 1.4.7.1), no gene assigned.